A KEGG organism pathway
Organism: Enterococcus faecium Aus0004 (Prokaryotes > Bacteria > Bacilli > Enterococcus)
The steps and any description are KEGG's general ones. This genome's genes are matched to them by orthology.

## Reactions
  1D-myo-Inositol 3-phosphate => myo-Inositol. 1D-myo-Inositol 3-phosphate + H2O <=> myo-Inositol + Orthophosphate (R01187, EC 3.1.3.25). Catalysed by myo-inositol-1(or 4)-monophosphatase: EFAU004_01089.
  Inositol 1-phosphate => myo-Inositol. Inositol 1-phosphate + H2O <=> myo-Inositol + Orthophosphate (R01185, EC 3.1.3.25). Catalysed by myo-inositol-1(or 4)-monophosphatase: EFAU004_01089.
  Glycerone phosphate => D-Glyceraldehyde 3-phosphate. D-Glyceraldehyde 3-phosphate <=> Glycerone phosphate (R01015, EC 5.3.1.1). Catalysed by triosephosphate isomerase (TIM): tpiA (EFAU004_02074).
  myo-Inositol 4-phosphate => myo-Inositol. myo-Inositol 4-phosphate + H2O <=> myo-Inositol + Orthophosphate (R01186, EC 3.1.3.25). Catalysed by myo-inositol-1(or 4)-monophosphatase: EFAU004_01089.

This pathway is Inositol phosphate metabolism - Enterococcus faecium Aus0004.
KEGG pathway efc00562
Class: Metabolism > Carbohydrate metabolism
